Xylene degradation in Pelodictyon phaeoclathratiforme (strain DSM 5477 / BU-1)
Subsystem of Path2Models BMID000000141368, a genome-scale metabolic model of Pelodictyon phaeoclathratiforme (strain DSM 5477 / BU-1). It holds 1 reaction and 2 genes.
The model assigns no subsystems; reactions are grouped by the KEGG pathway of their KEGG reaction, so a group may be only a fragment of its pathway. Arrows are two-way because the pipeline did not curate directions.

1. acetaldehyde:NAD+ oxidoreductase (CoA-acetylating) (MNXR353_i), EC 1.2.1.10
   H(+) + NADH(2-) + acetyl-CoA(4-) <=> CoA + acetaldehyde + NAD(+)  (intracellular)
   Genes: MetaCyc_GHBF_2444_MONOMER or MetaCyc_GHBF_2535_MONOMER